Cardiolipin Biosynthesis CL(10:0/i-12:0/i-17:0/a-21:0) (SMP0180561)

Organism: Homo sapiens
Category: Metabolic

Description
Cardiolipin (CL) is an important component of the inner mitochondrial membrane where it constitutes about 20% of the total lipid composition. It is essential for the optimal function of numerous enzymes that are involved in mitochondrial energy metabolism (Wikipedia). Cardiolipin biosynthesis occurs mainly in the mitochondria, but there also exists an alternative synthesis route for CDP-diacylglycerol that takes place in the endoplasmic reticulum. This second route may supplement this pathway. All membrane-localized enzymes are coloured dark green in the image. First, dihydroxyacetone phosphate (or glycerone phosphate) from glycolysis is used by the cytosolic enzyme glycerol-3-phosphate dehydrogenase [NAD(+)] to synthesize sn-glycerol 3-phosphate. Second, the mitochondrial outer membrane enzyme glycerol-3-phosphate acyltransferase esterifies an acyl-group to the sn-1 position of sn-glycerol 3-phosphate to form 1-acyl-sn-glycerol 3-phosphate (lysophosphatidic acid or LPA). Third, the enzyme 1-acyl-sn-glycerol-3-phosphate acyltransferase converts LPA into phosphatidic acid (PA or 1,2-diacyl-sn-glycerol 3-phosphate) by esterifying an acyl-group to the sn-2 position of the glycerol backbone. PA is then transferred to the inner mitochondrial membrane to continue cardiolipin synthesis. Fourth, magnesium-dependent phosphatidate cytidylyltransferase catalyzes the conversion of PA into CDP-diacylglycerol. Fifth, CDP-diacylglycerol--glycerol-3-phosphate 3-phosphatidyltransferase synthesizes phosphatidylglycerophosphate (PGP). Sixth, phosphatidylglycerophosphatase and protein-tyrosine phosphatase dephosphorylates PGP to form phosphatidylglycerol (PG). Last, cardiolipin synthase catalyzes the synthesis of cardiolipin by transferring a phosphatidyl group from a second CDP-diacylglycerol to PG. It requires a divalent metal cation cofactor.

Reactions among these elements
1. Dihydroxyacetone phosphate + NADH => Glycerol 3-phosphate + NAD; enzyme: Glycerol-3-phosphate dehydrogenase [NAD(+)], cytoplasmic (GPD1)
2. Decanoyl-CoA + Glycerol 3-phosphate => Coenzyme A + LysoPA(10:0/0:0); enzyme: Glycerol-3-phosphate acyltransferase (GPAM), glycerol-3-phosphate acyltransferase
3. LysoPA(10:0/0:0) + Isododecanoyl-CoA => Coenzyme A + PA(10:0/i-12:0); enzyme: 1-Acyl-sn-glycerol-3-phosphate acyltransferase epsilon

Proteins
Glycerol-3-phosphate dehydrogenase [NAD(+)], cytoplasmic (GPD1, P21695); 1-Acyl-sn-glycerol-3-phosphate acyltransferase epsilon (AGPAT5, Q9NUQ2); Phosphatidate cytidylyltransferase 2 (CDS2, O95674); CDP-diacylglycerol--glycerol-3-phosphate 3-phosphatidyltransferase, mitochondrial (PGS1, Q32NB8); Phosphatidylglycerophosphatase and protein-tyrosine phosphatase 1 (PTPMT1, Q8WUK0); Cardiolipin synthase (CRLS1, Q9UJA2); Glycerol-3-phosphate acyltransferase

Genes in the diagram
GPAM

Metabolites
CDP-DG(i-17:0/a-21:0); Coenzyme A; Cytidine monophosphate; Cytidine triphosphate; Decanoyl-CoA; Dihydroxyacetone phosphate; Glycerol 3-phosphate; Hydrogen Ion; Isododecanoyl-CoA; LysoPA(10:0/0:0); NAD; NADH; PA(10:0/i-12:0); PG(16:0/16:0); Phosphate; Pyrophosphate; Water

References
PMID 16678169, PMID 21173190, PMID 22409430, PMID 18238778, PMID 16460752, PMID 24549054, PMID 7772607, PMID 14702039, PMID 17974005